One subsystem of iPicre1230 (pnnl/p_celeri_GEM), a genome-scale metabolic model of an organism or community that the file does not name: 12 reactions and 14 genes.

1. UDP-L-arabinose_4-epimerase, EC 5.1.3.5
   UDP-D-xylose <=> UDP-L-arabinose  (cytosol)
   Genes: Pren_g04500 or Pren_g01025 or Pren_g01023

2. UDP-L-arabinose_degradation
   H2O + UDP-L-arabinose => L-Arabinose + UDP  (cytosol)
   Genes: Pren_g03032

3. ATP:L-arabinose_1-phosphotransferase, EC 2.7.1.46
   L-Arabinose + ATP => ADP + beta-L-Arabinose 1-phosphate  (cytosol)
   Genes: Pren_g01844

4. UTP:UTP-monosaccharide-1-phosphate_uridylyltransferase, EC 2.7.7.37
   beta-L-Arabinose 1-phosphate + UDP => Phosphate + UDP-L-arabinose  (cytosol)
   Genes: Pren_g07540

5. UDP-D-galactose:NAD+_6-oxidoreductase, EC 1.1.1.-
   H2O + 2 NAD+ + UDP-galactose => 2 NADH + UDP-D-galacturonate  (cytosol)
   Genes: Pren_g06281

6. Glucoronokinase
   ATP + D-Glucuronate => ADP + D-Glucuronate 1-phosphate  (cytosol)

7. UDP-glucoronate_pyrophosphorylase
   D-Glucuronate 1-phosphate + UTP <=> Diphosphate + UDP-D-glucuronate  (cytosol)
   Genes: Pren_g04620 or Pren_g07540

8. acetyl-CoA:D-glucosamine-6-phosphate_N-acetyltransferase
   Acetyl-CoA + D-Glucosamine 6-phosphate => N-Acetyl-D-glucosamine 6-phosphate + CoA  (cytosol)
   Genes: Pren_g09997

9. N-Acetyl-D-glucosamine 1-phosphate 1,6-phosphomutase, EC 5.4.2.3
   N-Acetyl-D-glucosamine 6-phosphate <=> N-Acetyl-D-glucosamine 1-phosphate  (cytosol)
   Genes: Pren_g03819

10. UTP:N-acetyl-alpha-D-glucosamine-1-phosphate_uridylyltransferase, EC 2.7.7.23
   N-Acetyl-D-glucosamine 1-phosphate + UTP <=> Diphosphate + UDP-N-acetyl-D-glucosamine  (cytosol)
   Genes: Pren_g05849

11. D-glucosamine-6-phosphate aminohydrolase (ketol isomerizing), EC 3.5.99.6
   D-Glucosamine 6-phosphate + H2O <=> beta-D-Fructose 6-phosphate + Ammonium  (cytosol)
   Genes: Pren_g10026

12. L-glutamine:D-fructose-6-phosphate isomerase (deaminating), EC 2.6.1.16
   beta-D-Fructose 6-phosphate + L-Glutamine => D-Glucosamine 6-phosphate + L-Glutamate  (cytosol)
   Genes: Pren_g04253 or Pren_g11770

Subsystem: Amino sugar and nucleotide sugar metabolism